Cardiolipin Biosynthesis CL(8:0/14:0/21:0/i-22:0) (SMP0230294)

Organism: Homo sapiens
Category: Metabolite Pathway / Metabolic

Description
Cardiolipin (CL) is an important component of the inner mitochondrial membrane where it constitutes about 20% of the total lipid composition. It is essential for the optimal function of numerous enzymes that are involved in mitochondrial energy metabolism (Wikipedia). Cardiolipin biosynthesis occurs mainly in the mitochondria, but there also exists an alternative synthesis route for CDP-diacylglycerol that takes place in the endoplasmic reticulum. This second route may supplement this pathway. All membrane-localized enzymes are coloured dark green in the image. First, dihydroxyacetone phosphate (or glycerone phosphate) from glycolysis is used by the cytosolic enzyme glycerol-3-phosphate dehydrogenase [NAD(+)] to synthesize sn-glycerol 3-phosphate. Second, the mitochondrial outer membrane enzyme glycerol-3-phosphate acyltransferase esterifies an acyl-group to the sn-1 position of sn-glycerol 3-phosphate to form 1-acyl-sn-glycerol 3-phosphate (lysophosphatidic acid or LPA). Third, the enzyme 1-acyl-sn-glycerol-3-phosphate acyltransferase converts LPA into phosphatidic acid (PA or 1,2-diacyl-sn-glycerol 3-phosphate) by esterifying an acyl-group to the sn-2 position of the glycerol backbone. PA is then transferred to the inner mitochondrial membrane to continue cardiolipin synthesis. Fourth, magnesium-dependent phosphatidate cytidylyltransferase catalyzes the conversion of PA into CDP-diacylglycerol. Fifth, CDP-diacylglycerol--glycerol-3-phosphate 3-phosphatidyltransferase synthesizes phosphatidylglycerophosphate (PGP). Sixth, phosphatidylglycerophosphatase and protein-tyrosine phosphatase dephosphorylates PGP to form phosphatidylglycerol (PG). Last, cardiolipin synthase catalyzes the synthesis of cardiolipin by transferring a phosphatidyl group from a second CDP-diacylglycerol to PG. It requires a divalent metal cation cofactor.

Proteins
Glycerol-3-phosphate dehydrogenase [NAD(+)], cytoplasmic (GPD1, P21695); 1-Acyl-sn-glycerol-3-phosphate acyltransferase epsilon (AGPAT5, Q9NUQ2); Phosphatidate cytidylyltransferase 2 (CDS2, O95674); CDP-diacylglycerol--glycerol-3-phosphate 3-phosphatidyltransferase, mitochondrial (PGS1, Q32NB8); Phosphatidylglycerophosphatase and protein-tyrosine phosphatase 1 (PTPMT1, Q8WUK0); Cardiolipin synthase (CRLS1, Q9UJA2); Glycerol-3-phosphate acyltransferase

Genes in the diagram
GPAM

Metabolites
Coenzyme A; Cytidine monophosphate; Cytidine triphosphate; Dihydroxyacetone phosphate; Glycerol 3-phosphate; Hydrogen Ion; LysoPA(8:0/0:0); NAD; NADH; Octanoyl-CoA; PA(8:0/14:0); PG(16:0/16:0); Phosphate; Pyrophosphate; Tetradecanoyl-CoA ; Water

Reactions among these elements
1. Dihydroxyacetone phosphate + NADH => Glycerol 3-phosphate + NAD; catalysed by Glycerol-3-phosphate dehydrogenase [NAD(+)], cytoplasmic (GPD1)
2. Octanoyl-CoA + Glycerol 3-phosphate => Coenzyme A + LysoPA(8:0/0:0); catalysed by Glycerol-3-phosphate acyltransferase (GPAM)
3. LysoPA(8:0/0:0) + Tetradecanoyl-CoA  => Coenzyme A + PA(8:0/14:0); catalysed by 1-Acyl-sn-glycerol-3-phosphate acyltransferase epsilon

References
PMID 16678169, PMID 21173190, PMID 22409430, PMID 16460752, PMID 24549054, PMID 7772607, PMID 14702039, PMID 17974005